One subsystem of Path2Models BMID000000140579, a genome-scale metabolic model of Acidiphilium multivorum (strain DSM 11245 / JCM 8867 / AIU301): 1 reaction and 6 genes.
The model assigns no subsystems; reactions are grouped by the KEGG pathway of their KEGG reaction, so a group may be only a fragment of its pathway. Arrows are two-way because the pipeline did not curate directions.

reaction | equation | compartment | EC | gene rule | PMID
R08034 | 2,4-Diamino-6-nitrotoluene <-> 2,4-Diamino-6-hydroxylaminotoluene | intracellular | 1.12.7.2, 1.12.99.6, 1.2.7.1, 1.2.7.4, 1.2.99.2, 2.1.1.245 | ACMV_00990 or ACMV_01010 or ACMV_24230 or ACMV_24240 or ACMV_03680 or ACMV_03690 | -

Genes: ACMV_00990, ACMV_01010, ACMV_24230, ACMV_24240, ACMV_03680, ACMV_03690

Subsystem: Nitrotoluene degradation